One subsystem of ModelinRefCondition_pre8 (SystemsBioinformatics/cbmpy), a genome-scale metabolic model of an organism or community that the file does not name: 3 reactions.
The model file names no subsystems; reactions are grouped by the subsystem or pathway that their identifiers have in BiGG, VMH, KEGG or MetaCyc, so a group may be only a fragment of its pathway.

1. phosphoenolpyruvate carboxylase, EC 4.1.1.31
   CO2 + H2O + Phosphoenolpyruvate => H+ + Phosphate + Oxaloacetate  (cytosol)

2. inorganic diphosphatase, EC 3.6.1.1
   H2O + Diphosphate => H+ + 2 Phosphate  (cytosol)

3. malic enzyme (NAD), EC 1.1.1.38, 1.1.1.39
   NADP+ + L-Malate => CO2 + NADPH + Pyruvate  (cytosol)

Subsystem: Anaplerotic Reactions